Cardiolipin Biosynthesis CL(18:3(9Z,12Z,15Z)/18:3(9Z,12Z,15Z)/18:3(9Z,12Z,15Z)/22:1(13Z)) (SMP0082112, PW083128)

Organism: Arabidopsis thaliana
Category: Metabolite Pathway / Metabolic

Reactions
1. NADH + Dihydroxyacetone phosphate + Hydrogen Ion => NAD + Glycerol 3-phosphate; enzyme: Glycerol-3-phosphate dehydrogenase [NAD(+)], chloroplastic (DHAPRD)
2. alpha-Linolenoyl-CoA + Glycerol 3-phosphate => Coenzyme A + LPA(18:3(9Z,12Z,15Z)/0:0); enzyme: glycerol-3-phosphate acyltransferase 1 (GPAT1)
3. alpha-Linolenoyl-CoA + LPA(18:3(9Z,12Z,15Z)/0:0) => Coenzyme A + PA(18:3(9Z,12Z,15Z)/18:3(9Z,12Z,15Z)); enzyme: 1-acyl-sn-glycerol-3-phosphate acyltransferase 3 (LPAT3)
4. Transport: PA(18:3(9Z,12Z,15Z)/18:3(9Z,12Z,15Z)) [Mitochondrial Outer Membrane] => PA(18:3(9Z,12Z,15Z)/18:3(9Z,12Z,15Z)) [Mitochondrial Inner Membrane]
5. Cytidine triphosphate + PA(18:3(9Z,12Z,15Z)/18:3(9Z,12Z,15Z)) => CDP-DG(18:3(9Z,12Z,15Z)/18:3(9Z,12Z,15Z)) + Pyrophosphate; enzyme: Phosphatidate cytidylyltransferase 1 (CDS1); EC 2.7.7.41
6. CDP-DG(18:3(9Z,12Z,15Z)/18:3(9Z,12Z,15Z)) + Glycerol 3-phosphate => Cytidine monophosphate + PGP(18:3(9Z,12Z,15Z)/18:3(9Z,12Z,15Z)); enzyme: CDP-diacylglycerol--glycerol-3-phosphate 3-phosphatidyltransferase 1, chloroplastic (PGP1); EC 2.7.8.5
7. Water + PGP(18:3(9Z,12Z,15Z)/18:3(9Z,12Z,15Z)) => PG(18:3(9Z,12Z,15Z)/18:3(9Z,12Z,15Z)) + Phosphate; enzyme: Putative dual specificity protein phosphatase DSP8 (AT2G35680)
8. CDP-DG(18:3(9Z,12Z,15Z)/22:1(13Z)) + PG(18:3(9Z,12Z,15Z)/18:3(9Z,12Z,15Z)) => Cytidine monophosphate + CL(18:3(9Z,12Z,15Z)/18:3(9Z,12Z,15Z)/18:3(9Z,12Z,15Z)/22:1(13Z)); enzyme: Cardiolipin synthase (CMP-forming), mitochondrial (CLS)

Linked pathways
Glycolysis via Dihydroxyacetone phosphate

Proteins
Cardiolipin synthase (CMP-forming), mitochondrial (CLS, Q93YW7); Phosphatidate cytidylyltransferase 1 (CDS1, O04928); 1-acyl-sn-glycerol-3-phosphate acyltransferase 3 (LPAT3, Q9SYC8); Putative dual specificity protein phosphatase DSP8 (AT2G35680, Q9ZQP1); glycerol-3-phosphate acyltransferase 1 (GPAT1, Q9SHJ5); CDP-diacylglycerol--glycerol-3-phosphate 3-phosphatidyltransferase 1, chloroplastic (PGP1, O80952); Glycerol-3-phosphate dehydrogenase [NAD(+)] 1, chloroplastic (DHAPRD, Q9SCX9)

Metabolites
CDP-DG(18:3(9Z,12Z,15Z)/18:3(9Z,12Z,15Z)); CDP-DG(18:3(9Z,12Z,15Z)/22:1(13Z)); CL(18:3(9Z,12Z,15Z)/18:3(9Z,12Z,15Z)/18:3(9Z,12Z,15Z)/22:1(13Z)); Coenzyme A; Cytidine monophosphate; Cytidine triphosphate; Dihydroxyacetone phosphate; Glycerol 3-phosphate; Hydrogen Ion; LPA(18:3(9Z,12Z,15Z)/0:0); NAD; NADH; PA(18:3(9Z,12Z,15Z)/18:3(9Z,12Z,15Z)); PG(18:3(9Z,12Z,15Z)/18:3(9Z,12Z,15Z)); PGP(18:3(9Z,12Z,15Z)/18:3(9Z,12Z,15Z)); Phosphate; Pyrophosphate; Water; alpha-Linolenoyl-CoA

Summary
Cardiolipin (CL) is an important component of the inner mitochondrial membrane, and it is essential for the optimal function of numerous enzymes that are involved in mitochondrial energy metabolism (Wikipedia). Cardiolipin biosynthesis occurs mainly in the mitochondria. All membrane-localized enzymes are coloured dark green in the image. First, dihydroxyacetone phosphate (or glycerone phosphate) from glycolysis is used by the chloroplastic enzyme glycerol-3-phosphate dehydrogenase [NAD(+)] to synthesize sn-glycerol 3-phosphate. Second, the mitochondrial enzyme glycerol-3-phosphate acyltransferase esterifies an acyl-group to the sn-1 position of sn-glycerol 3-phosphate to form 1-acyl-sn-glycerol 3-phosphate (lysophosphatidic acid or LPA). Third, the enzyme 1-acyl-sn-glycerol-3-phosphate acyltransferase converts LPA into phosphatidic acid (PA or 1,2-diacyl-sn-glycerol 3-phosphate) by esterifying an acyl-group to the sn-2 position of the glycerol backbone. PA is then transferred to the inner mitochondrial membrane to continue cardiolipin synthesis. Fourth, magnesium-dependent phosphatidate cytidylyltransferase catalyzes the conversion of PA into CDP-diacylglycerol. Fifth, CDP-diacylglycerol--glycerol-3-phosphate 3-phosphatidyltransferase synthesizes phosphatidylglycerophosphate (PGP). Sixth, phosphatidylglycerophosphatase and protein-tyrosine phosphatase dephosphorylates PGP to form phosphatidylglycerol (PG). Last, cardiolipin synthase catalyzes the synthesis of cardiolipin by transferring a phosphatidyl group from a second CDP-diacylglycerol to PG. It requires a divalent metal cation cofactor.

References
PMID 22409430, PMID 22303259, PMID 9628582, PMID 27862469, PMID 14593172, PMID 12897259, PMID 11130712, PMID 14993207, PMID 9085581, PMID 12068104, PMID 10617197